A KEGG organism pathway
Organism: Streptomyces subrutilus (Prokaryotes > Bacteria > Actinomycetota > Streptomyces) (part 1 of 2)
Genes are placed on KEGG's reference pathway by orthology. The organism may not use every step.

## Reaction sequence 1
1) beta-D-Glucose 6-phosphate <=> D-Glucono-1,5-lactone 6-phosphate. beta-D-Glucose 6-phosphate + NADP+ <=> D-Glucono-1,5-lactone 6-phosphate + NADPH + H+ (R02736, EC 1.1.1.363, 1.1.1.49). Catalysed by glucose-6-phosphate 1-dehydrogenase: zwf (CP968_03610), CP968_25095. Alternatively: beta-D-Glucose 6-phosphate + NAD+ <=> D-Glucono-1,5-lactone 6-phosphate + NADH + H+ (R10907, EC 1.1.1.363). Catalysed by glucose-6-phosphate 1-dehydrogenase: zwf, CP968_25095.
2) D-Glucono-1,5-lactone 6-phosphate <=> 6-Phospho-D-gluconate. D-Glucono-1,5-lactone 6-phosphate + H2O <=> 6-Phospho-D-gluconate (R02035, EC 3.1.1.31). Catalysed by 6-phosphogluconolactonase: pgl (CP968_25085).
3) 6-Phospho-D-gluconate <=> D-Ribulose 5-phosphate. 6-Phospho-D-gluconate + NADP+ <=> D-Ribulose 5-phosphate + CO2 + NADPH + H+ (R01528, EC 1.1.1.44). Catalysed by 6-phosphogluconate dehydrogenase: gndA (CP968_05595), gnd (CP968_16970). Alternatively: 6-Phospho-D-gluconate + NAD+ <=> D-Ribulose 5-phosphate + CO2 + NADH + H+ (R10221, EC 1.1.1.343). Catalysed by 6-phosphogluconate dehydrogenase: gndA, gnd.
4) D-Ribulose 5-phosphate <=> D-Xylulose 5-phosphate (R01529, EC 5.1.3.1). Catalysed by ribulose-phosphate 3-epimerase: rpe (CP968_27250).
5) From the product of step 3: D-Ribulose 5-phosphate <=> D-Ribose 5-phosphate. D-Ribose 5-phosphate <=> D-Ribulose 5-phosphate (R01056, EC 5.3.1.6). Catalysed by ribose 5-phosphate isomerase B: CP968_21925.
6) D-Ribose 5-phosphate + D-Xylulose 5-phosphate <=> Sedoheptulose 7-phosphate + D-Glyceraldehyde 3-phosphate. Sedoheptulose 7-phosphate + D-Glyceraldehyde 3-phosphate <=> D-Ribose 5-phosphate + D-Xylulose 5-phosphate (R01641, EC 2.2.1.1). Catalysed by transketolase: CP968_06285, CP968_25105.
7) Sedoheptulose 7-phosphate + D-Glyceraldehyde 3-phosphate <=> D-Erythrose 4-phosphate + D-Fructose 6-phosphate (R08575, EC 2.2.1.2). Catalysed by transaldolase: tal (CP968_01135), CP968_15800, tal (CP968_25100).
8) D-Erythrose 4-phosphate + D-Xylulose 5-phosphate <=> D-Fructose 6-phosphate + D-Glyceraldehyde 3-phosphate. D-Fructose 6-phosphate + D-Glyceraldehyde 3-phosphate <=> D-Erythrose 4-phosphate + D-Xylulose 5-phosphate (R01067, EC 2.2.1.1). Catalysed by transketolase: CP968_06285, CP968_25105.
9) D-Fructose 6-phosphate <=> alpha-D-Glucose 6-phosphate. alpha-D-Glucose 6-phosphate <=> D-Fructose 6-phosphate (R13199, EC 5.3.1.9). Catalysed by glucose-6-phosphate isomerase: CP968_25080.
10) alpha-D-Glucose 6-phosphate <=> beta-D-Glucose 6-phosphate (R02739, EC 5.3.1.9). Catalysed by glucose-6-phosphate isomerase: CP968_25080.

## Reaction sequence 2
1) L-Aspartate <=> 4-Phospho-L-aspartate. ATP + L-Aspartate <=> ADP + 4-Phospho-L-aspartate (R00480, EC 2.7.2.4). Catalysed by aspartate kinase: CP968_15640.
2) 4-Phospho-L-aspartate <=> L-Aspartate 4-semialdehyde. L-Aspartate 4-semialdehyde + Orthophosphate + NADP+ <=> 4-Phospho-L-aspartate + NADPH + H+ (R02291, EC 1.2.1.11). Catalysed by aspartate-semialdehyde dehydrogenase: CP968_15635, CP968_21865.
3) L-Aspartate 4-semialdehyde <=> L-2,4-Diaminobutanoate. L-Glutamate + L-Aspartate 4-semialdehyde <=> 2-Oxoglutarate + L-2,4-Diaminobutanoate (R06977, EC 2.6.1.76). Catalysed by diaminobutyrate-2-oxoglutarate transaminase: CP968_09030, ectB (CP968_31750).
4) L-2,4-Diaminobutanoate <=> N(gamma)-Acetyldiaminobutyrate. L-2,4-Diaminobutanoate + Acetyl-CoA <=> N(gamma)-Acetyldiaminobutyrate + CoA (R06978, EC 2.3.1.178). Catalysed by L-2,4-diaminobutyric acid acetyltransferase: ectA (CP968_31745).
5) N(gamma)-Acetyldiaminobutyrate <=> Ectoine. N(gamma)-Acetyldiaminobutyrate <=> H2O + Ectoine (R06979, EC 4.2.1.108). Catalysed by L-ectoine synthase: CP968_00520, CP968_31755.

## Reaction sequence 3
1) Sulfate <=> Adenylyl sulfate. ATP + Sulfate <=> Diphosphate + Adenylyl sulfate (R00529, EC 2.7.7.4). Catalysed by sulfate adenylyltransferase subunit 1: CP968_08010; sulfate adenylyltransferase subunit 2: cysD (CP968_08005).
2) Adenylyl sulfate <=> 3'-Phosphoadenylyl sulfate. ATP + Adenylyl sulfate <=> ADP + 3'-Phosphoadenylyl sulfate (R00509, EC 2.7.1.25). Catalysed by adenylylsulfate kinase: cysC (CP968_08000).
3) 3'-Phosphoadenylyl sulfate <=> Sulfite. Thioredoxin + 3'-Phosphoadenylyl sulfate <=> Thioredoxin disulfide + Sulfite + Adenosine 3',5'-bisphosphate (R02021, EC 1.8.4.8). Catalysed by phosphoadenosine phosphosulfate reductase: CP968_07995.
4) Sulfite <=> Hydrogen sulfide. Hydrogen sulfide + 6 Oxidized ferredoxin + 3 H2O <=> Sulfite + 6 Reduced ferredoxin + 6 H+ (R00859, EC 1.8.7.1). Catalysed by sulfite reductase (ferredoxin): CP968_07985.

## Reaction sequence 4
1) Acetyl-CoA <=> Acetyl phosphate. Acetyl-CoA + Orthophosphate <=> CoA + Acetyl phosphate (R00230, EC 2.3.1.8). Catalysed by phosphate acetyltransferase: CP968_10660.
2) Acetyl phosphate <=> Acetate. ATP + Acetate <=> ADP + Acetyl phosphate (R00315, EC 2.7.2.1). Catalysed by acetate kinase: CP968_10665.

## Reaction sequence 5
1) Phosphoenolpyruvate + CO2 <=> Oxaloacetate. Orthophosphate + Oxaloacetate <=> H2O + Phosphoenolpyruvate + CO2 (R00345, EC 4.1.1.31). Catalysed by phosphoenolpyruvate carboxylase: CP968_19920.
2) Oxaloacetate <=> (S)-Malate. (S)-Malate + NAD+ <=> Oxaloacetate + NADH + H+ (R00342, EC 1.1.1.37). Catalysed by malate dehydrogenase: CP968_13435.

## Reaction sequence 6 (genes listed for only part of it)
1) Acetyl-CoA <=> Pyruvate. 2 Reduced ferredoxin + Acetyl-CoA + CO2 + 2 H+ <=> 2 Oxidized ferredoxin + Pyruvate + CoA (R01196, EC 1.2.7.11). Catalysed by 2-oxoglutarate/2-oxoacid ferredoxin oxidoreductase subunit alpha: CP968_14380; 2-oxoglutarate/2-oxoacid ferredoxin oxidoreductase subunit beta: CP968_14385.
2) Pyruvate <=> Phosphoenolpyruvate. ATP + Pyruvate + Orthophosphate <=> AMP + Phosphoenolpyruvate + Diphosphate (R00206, EC 2.7.9.1). Catalysed by pyruvate, orthophosphate dikinase: CP968_22545.
3) Phosphoenolpyruvate <=> Oxaloacetate. Reaction R00345 (CP968_19920), as in step 1 of reaction sequence 5.
4) Oxaloacetate <=> (S)-Malate. Reaction R00342 (CP968_13435), as in step 2 of reaction sequence 5.
5) (S)-Malate <=> Fumarate. (S)-Malate <=> Fumarate + H2O (R01082, EC 4.2.1.2). Catalysed by fumarate hydratase, class I: CP968_12450; fumarate hydratase, class II: CP968_12465.
6) Fumarate <=> Succinate. Quinone + Succinate <=> Hydroquinone + Fumarate (R02164, EC 1.3.5.1). Catalysed by succinate dehydrogenase flavoprotein subunit: CP968_05455, CP968_12280, CP968_13260; succinate dehydrogenase iron-sulfur subunit: CP968_05450, CP968_12285, CP968_13265; succinate dehydrogenase cytochrome b subunit: CP968_05460, sdhC (CP968_13250); succinate dehydrogenase membrane anchor subunit: CP968_13255.
7) Succinate <=> Succinyl-CoA. ATP + Succinate + CoA <=> ADP + Orthophosphate + Succinyl-CoA (R00405, EC 6.2.1.5). Catalysed by succinyl-CoA synthetase alpha subunit: sucD (CP968_13490); succinyl-CoA synthetase beta subunit: CP968_13495.
8) Succinyl-CoA <=> 2-Oxoglutarate. 2 Reduced ferredoxin + Succinyl-CoA + CO2 + 2 H+ <=> 2 Oxidized ferredoxin + 2-Oxoglutarate + CoA (R01197, EC 1.2.7.11, 1.2.7.3). Catalysed by 2-oxoglutarate/2-oxoacid ferredoxin oxidoreductase subunit alpha: CP968_14380; 2-oxoglutarate/2-oxoacid ferredoxin oxidoreductase subunit beta: CP968_14385.
9) 2-Oxoglutarate <=> Isocitrate. Isocitrate + NADP+ <=> 2-Oxoglutarate + CO2 + NADPH + H+ (R00267, EC 1.1.1.42). Catalysed by isocitrate dehydrogenase: CP968_06205.
10) Isocitrate <=> cis-Aconitate. Isocitrate <=> cis-Aconitate + H2O (R01900, EC 4.2.1.3). Catalysed by aconitate hydratase: acnA (CP968_08355).
11) cis-Aconitate <=> Citrate. Citrate <=> cis-Aconitate + H2O (R01325, EC 4.2.1.3). Catalysed by aconitate hydratase: acnA.
12) Citrate <=> (3S)-Citryl-CoA. Reaction R01322. No gene is listed for this step.
13) (3S)-Citryl-CoA <=> Oxaloacetate + Acetyl-CoA. Reaction R00354. No gene is listed for this step.

## Reaction sequence 7 (genes listed for only part of it)
1) CO2 + D-Ribulose 1,5-bisphosphate <=> 3-Phospho-D-glycerate. Reaction R00024. No gene is listed for this step.
2) 3-Phospho-D-glycerate <=> 3-Phospho-D-glyceroyl phosphate. ATP + 3-Phospho-D-glycerate <=> ADP + 3-Phospho-D-glyceroyl phosphate (R01512, EC 2.7.2.3). Catalysed by phosphoglycerate kinase: CP968_25060.
3) 3-Phospho-D-glyceroyl phosphate <=> D-Glyceraldehyde 3-phosphate. D-Glyceraldehyde 3-phosphate + Orthophosphate + NAD+ <=> 3-Phospho-D-glyceroyl phosphate + NADH + H+ (R01061, EC 1.2.1.12). Catalysed by glyceraldehyde 3-phosphate dehydrogenase (phosphorylating): CP968_04220, gap (CP968_25055).
4) D-Glyceraldehyde 3-phosphate <=> Glycerone phosphate (R01015, EC 5.3.1.1). Catalysed by triosephosphate isomerase (TIM): CP968_25065.
5) D-Glyceraldehyde 3-phosphate + Glycerone phosphate <=> D-Fructose 1,6-bisphosphate. D-Fructose 1,6-bisphosphate <=> Glycerone phosphate + D-Glyceraldehyde 3-phosphate (R01068, EC 4.1.2.13). Catalysed by fructose-bisphosphate aldolase, class II: CP968_15835, CP968_28825, CP968_29730.
6) D-Fructose 1,6-bisphosphate <=> D-Fructose 6-phosphate. D-Fructose 1,6-bisphosphate + H2O <=> D-Fructose 6-phosphate + Orthophosphate (R00762, EC 3.1.3.11). Catalysed by fructose-1,6-bisphosphatase II: glpX (CP968_12430).
7) D-Fructose 6-phosphate + D-Glyceraldehyde 3-phosphate <=> D-Erythrose 4-phosphate + D-Xylulose 5-phosphate. Reaction R01067 (CP968_06285, CP968_25105), as in step 8 of reaction sequence 1.
8) D-Erythrose 4-phosphate + Glycerone phosphate <=> Sedoheptulose 1,7-bisphosphate. Sedoheptulose 1,7-bisphosphate <=> Glycerone phosphate + D-Erythrose 4-phosphate (R01829, EC 4.1.2.13). Catalysed by fructose-bisphosphate aldolase, class II: CP968_15835, CP968_28825, CP968_29730.
9) From the product of step 7: D-Erythrose 4-phosphate + D-Fructose 6-phosphate <=> Sedoheptulose 7-phosphate + D-Glyceraldehyde 3-phosphate. Reaction R08575 (tal, CP968_15800), as in step 7 of reaction sequence 1.
10) From the product of step 8: Sedoheptulose 1,7-bisphosphate <=> Sedoheptulose 7-phosphate. Reaction R01845. No gene is listed for this step.
11) Sedoheptulose 7-phosphate + D-Glyceraldehyde 3-phosphate <=> D-Ribose 5-phosphate + D-Xylulose 5-phosphate. Reaction R01641 (CP968_06285, CP968_25105), as in step 6 of reaction sequence 1.
12) D-Ribose 5-phosphate <=> D-Ribulose 5-phosphate. Reaction R01056 (CP968_21925), as in step 5 of reaction sequence 1.
13) From the product of step 11: D-Xylulose 5-phosphate <=> D-Ribulose 5-phosphate. Reaction R01529 (rpe), as in step 4 of reaction sequence 1.
14) D-Ribulose 5-phosphate <=> D-Ribulose 1,5-bisphosphate. Reaction R01523. No gene is listed for this step.

## Reaction sequence 8 (genes listed for only part of it)
1) L-Lysine <=> 5-Aminopentanamide. L-Lysine + Oxygen <=> 5-Aminopentanamide + CO2 + H2O (R00449, EC 1.13.12.2). Catalysed by lysine 2-monooxygenase: CP968_27340.
2) 5-Aminopentanamide <=> 5-Aminopentanoate. 5-Aminopentanamide + H2O <=> 5-Aminopentanoate + Ammonia (R02273, EC 3.5.1.30). Catalysed by 5-aminopentanamidase: CP968_27335.
3) 5-Aminopentanoate <=> 5-Oxopentanoate. 5-Aminopentanoate + 2-Oxoglutarate <=> 5-Oxopentanoate + L-Glutamate (R02274, EC 2.6.1.48). Catalysed by 4-aminobutyrate aminotransferase / (S)-3-amino-2-methylpropionate transaminase / 5-aminovalerate transaminase: gabT (CP968_09505).
4) 5-Oxopentanoate <=> Glutarate. 5-Oxopentanoate + NAD+ + H2O <=> Glutarate + NADH + H+ (R02401, EC 1.2.1.20). Catalysed by succinate-semialdehyde dehydrogenase / glutarate-semialdehyde dehydrogenase: CP968_00960, CP968_06905, CP968_13610.
5) Glutarate + 2-Oxoglutarate <=> (S)-2-Hydroxyglutarate + Succinate. Reaction R12216. No gene is listed for this step.
6) (S)-2-Hydroxyglutarate <=> 2-Oxoglutarate. (S)-2-Hydroxyglutarate + Quinone <=> 2-Oxoglutarate + Hydroquinone (R12217, EC 1.1.5.13). Catalysed by (S)-2-hydroxyglutarate dehydrogenase: CP968_18030.
7) From the product of step 4: Glutarate <=> Glutaryl-CoA. Reaction R13035. No gene is listed for this step.
8) Glutaryl-CoA <=> Crotonoyl-CoA. Glutaryl-CoA + Electron-transferring flavoprotein <=> Crotonoyl-CoA + Reduced electron-transferring flavoprotein + CO2 (R02488, EC 1.3.8.6). Catalysed by glutaryl-CoA dehydrogenase: CP968_25860.
9) Crotonoyl-CoA <=> (S)-3-Hydroxybutanoyl-CoA. (S)-3-Hydroxybutanoyl-CoA <=> Crotonoyl-CoA + H2O (R03026, EC 4.2.1.17). Catalysed by enoyl-CoA hydratase: CP968_10495; 3-hydroxyacyl-CoA dehydrogenase / enoyl-CoA hydratase / 3-hydroxybutyryl-CoA epimerase: CP968_06555.
10) (S)-3-Hydroxybutanoyl-CoA <=> Acetoacetyl-CoA. (S)-3-Hydroxybutanoyl-CoA + NAD+ <=> Acetoacetyl-CoA + NADH + H+ (R01975, EC 1.1.1.35). Catalysed by 3-hydroxyacyl-CoA dehydrogenase / enoyl-CoA hydratase / 3-hydroxybutyryl-CoA epimerase: CP968_06555.
11) Acetoacetyl-CoA <=> Acetyl-CoA. 2 Acetyl-CoA <=> CoA + Acetoacetyl-CoA (R00238, EC 2.3.1.16, 2.3.1.9). Catalysed by acetyl-CoA C-acetyltransferase: CP968_06560, CP968_10780, CP968_20120, CP968_23115, CP968_24635, CP968_29960; acetyl-CoA acyltransferase: CP968_23115, CP968_24635, CP968_08255, CP968_23270.

## Reaction sequence 9 (genes listed for only part of it)
1) Phenylacetic acid <=> Phenylacetyl-CoA. ATP + Phenylacetic acid + CoA <=> AMP + Diphosphate + Phenylacetyl-CoA (R02539, EC 6.2.1.30). Catalysed by phenylacetate-CoA ligase: paaF (CP968_29895).
2) Phenylacetyl-CoA <=> 2-(1,2-Epoxy-1,2-dihydrophenyl)acetyl-CoA. Phenylacetyl-CoA + Oxygen + NADPH + H+ <=> 2-(1,2-Epoxy-1,2-dihydrophenyl)acetyl-CoA + H2O + NADP+ (R09838, EC 1.14.13.149). Catalysed by ring-1,2-phenylacetyl-CoA epoxidase subunit PaaC: paaI (CP968_16555); ring-1,2-phenylacetyl-CoA epoxidase subunit PaaD: paaJ (CP968_16560); ring-1,2-phenylacetyl-CoA epoxidase subunit PaaE: CP968_16565.
3) 2-(1,2-Epoxy-1,2-dihydrophenyl)acetyl-CoA <=> 2-Oxepin-2(3H)-ylideneacetyl-CoA (R09837, EC 5.3.3.18). Catalysed by 2-(1,2-epoxy-1,2-dihydrophenyl)acetyl-CoA isomerase: CP968_12120, CP968_19125.
4) 2-Oxepin-2(3H)-ylideneacetyl-CoA <=> 3-Oxo-5,6-dehydrosuberyl-CoA semialdehyde. Reaction R09836. No gene is listed for this step.
5) 3-Oxo-5,6-dehydrosuberyl-CoA semialdehyde <=> 3-Oxo-5,6-dehydrosuberyl-CoA. Reaction R09820. No gene is listed for this step.
6) 3-Oxo-5,6-dehydrosuberyl-CoA <=> 5-Carboxy-2-pentenoyl-CoA. 3-Oxo-5,6-dehydrosuberyl-CoA + CoA <=> 5-Carboxy-2-pentenoyl-CoA + Acetyl-CoA (R09839, EC 2.3.1.223). Catalysed by 2-(1,2-epoxy-1,2-dihydrophenyl)acetyl-CoA isomerase: CP968_12120, CP968_19125.
7) 5-Carboxy-2-pentenoyl-CoA <=> (3S)-3-Hydroxyadipyl-CoA. 5-Carboxy-2-pentenoyl-CoA + H2O <=> (3S)-3-Hydroxyadipyl-CoA (R06942, EC 4.2.1.17). Catalysed by enoyl-CoA hydratase: CP968_10495; 3-hydroxyacyl-CoA dehydrogenase / enoyl-CoA hydratase / 3-hydroxybutyryl-CoA epimerase: CP968_06555.
8) (3S)-3-Hydroxyadipyl-CoA <=> 3-Oxoadipyl-CoA. (3S)-3-Hydroxyadipyl-CoA + NAD+ <=> 3-Oxoadipyl-CoA + NADH + H+ (R06941, EC 1.1.1.157, 1.1.1.35). Catalysed by 3-hydroxybutyryl-CoA dehydrogenase: CP968_06965, CP968_10850, CP968_16520, CP968_26620; 3-hydroxyacyl-CoA dehydrogenase / enoyl-CoA hydratase / 3-hydroxybutyryl-CoA epimerase: CP968_06555.
9) 3-Oxoadipyl-CoA <=> Succinyl-CoA. Succinyl-CoA + Acetyl-CoA <=> CoA + 3-Oxoadipyl-CoA (R00829, EC 2.3.1.16). Catalysed by acetyl-CoA acyltransferase: CP968_23115, CP968_24635, CP968_08255, CP968_23270.

## Reaction sequence 10 (genes listed for only part of it)
1) Glycine <=> L-Serine. 5,10-Methylenetetrahydrofolate + Glycine + H2O <=> Tetrahydrofolate + L-Serine (R00945, EC 2.1.2.1). Catalysed by glycine hydroxymethyltransferase: CP968_10430, CP968_10980, CP968_13330, CP968_32275.
2) L-Serine <=> Hydroxypyruvate. L-Serine + Glyoxylate <=> Hydroxypyruvate + Glycine (R00588, EC 2.6.1.45). Catalysed by alanine-glyoxylate transaminase / serine-glyoxylate transaminase / serine-pyruvate transaminase: CP968_03205.
3) Hydroxypyruvate <=> D-Glycerate. Reaction R01388. No gene is listed for this step.
4) D-Glycerate <=> 2-Phospho-D-glycerate. D-Glycerate + ATP <=> 2-Phospho-D-glycerate + ADP (R08572, EC 2.7.1.165). Catalysed by glycerate 2-kinase: CP968_07035.
5) 2-Phospho-D-glycerate <=> Phosphoenolpyruvate. 2-Phospho-D-glycerate <=> Phosphoenolpyruvate + H2O (R00658, EC 4.2.1.11). Catalysed by enolase 1/2/3: CP968_20055.
6) Phosphoenolpyruvate <=> Oxaloacetate. Reaction R00345 (CP968_19920), as in step 1 of reaction sequence 5.
7) Oxaloacetate <=> (S)-Malate. Reaction R00342 (CP968_13435), as in step 2 of reaction sequence 5.
8) (S)-Malate <=> L-Malyl-CoA. Reaction R01256. No gene is listed for this step.
9) L-Malyl-CoA <=> Glyoxylate. Reaction R00473. No gene is listed for this step.
10) Glyoxylate <=> Glycine. Reaction R00588 (CP968_03205), as in step 2 of reaction sequence 10.

## Reaction sequence 11
1) 5-Amino-6-(1-D-ribitylamino)uracil <=> 5-Amino-5-(4-hydroxybenzyl)-6-(D-ribitylimino)-5,6-dihydrouracil. 5-Amino-6-(1-D-ribitylamino)uracil + L-Tyrosine + S-Adenosyl-L-methionine <=> 5-Amino-5-(4-hydroxybenzyl)-6-(D-ribitylimino)-5,6-dihydrouracil + Iminoglycine + L-Methionine + 5'-Deoxyadenosine (R12161, EC 2.5.1.147). Catalysed by FO synthase: CP968_19360.
2) 5-Amino-5-(4-hydroxybenzyl)-6-(D-ribitylimino)-5,6-dihydrouracil <=> 7,8-Didemethyl-8-hydroxy-5-deazariboflavin. 5-Amino-5-(4-hydroxybenzyl)-6-(D-ribitylimino)-5,6-dihydrouracil + S-Adenosyl-L-methionine <=> 7,8-Didemethyl-8-hydroxy-5-deazariboflavin + Ammonia + L-Methionine + 5'-Deoxyadenosine (R12162, EC 4.3.1.32). Catalysed by FO synthase: CP968_19360.
3) New starting compound: (2S)-2-Phospholactate <=> (2S)-Lactyl-2-diphospho-5'-guanosine. (2S)-2-Phospholactate + GTP <=> (2S)-Lactyl-2-diphospho-5'-guanosine + Diphosphate (R09397, EC 2.7.7.68). Catalysed by 2-phospho-L-lactate/phosphoenolpyruvate guanylyltransferase: cofC (CP968_09955).
4) (2S)-Lactyl-2-diphospho-5'-guanosine + 7,8-Didemethyl-8-hydroxy-5-deazariboflavin <=> Coenzyme F420-0. 7,8-Didemethyl-8-hydroxy-5-deazariboflavin + (2S)-Lactyl-2-diphospho-5'-guanosine <=> Coenzyme F420-0 + GMP (R09398, EC 2.7.8.28). Catalysed by LPPG:FO 2-phospho-L-lactate transferase: CP968_20300.
5) Coenzyme F420-0 <=> Coenzyme F420-1. Coenzyme F420-0 + GTP + L-Glutamate <=> Coenzyme F420-1 + GDP + Orthophosphate (R09399, EC 6.3.2.31). Catalysed by dehydro coenzyme F420 reductase / coenzyme F420-0:L-glutamate ligase / coenzyme F420-1:gamma-L-glutamate ligase: CP968_20295.
6) Coenzyme F420-1 <=> Coenzyme F420. Coenzyme F420-1 + GTP + L-Glutamate <=> Coenzyme F420 + GDP + Orthophosphate (R09400, EC 6.3.2.34). Catalysed by dehydro coenzyme F420 reductase / coenzyme F420-0:L-glutamate ligase / coenzyme F420-1:gamma-L-glutamate ligase: CP968_20295.

## Reaction sequence 12 (genes listed for only part of it)
1) p-Xylene <=> 4-Methylbenzyl alcohol. Reaction R05288. No gene is listed for this step.
2) 4-Methylbenzyl alcohol <=> p-Tolualdehyde. 4-Methylbenzyl alcohol + NAD+ <=> p-Tolualdehyde + NADH + H+ (R05282, EC 1.1.1.90). Catalysed by aryl-alcohol dehydrogenase: CP968_03310.
3) p-Tolualdehyde <=> Toluate. p-Tolualdehyde + NADP+ + H2O <=> Toluate + NADPH + H+ (R05289, EC 1.2.1.28). Catalysed by benzaldehyde dehydrogenase (NAD): CP968_05330.
4) New starting compound: o-Xylene <=> 2-Methylbenzyl alcohol. Reaction R05442. No gene is listed for this step.
5) 2-Methylbenzyl alcohol <=> 2-Methylbenzaldehyde. 2-Methylbenzyl alcohol + NAD+ <=> 2-Methylbenzaldehyde + NADH + H+ (R05348, EC 1.1.1.90). Catalysed by aryl-alcohol dehydrogenase: CP968_03310.
6) 2-Methylbenzaldehyde <=> o-Toluate. 2-Methylbenzaldehyde + NADP+ + H2O <=> o-Toluate + NADPH + H+ (R05663, EC 1.2.1.28). Catalysed by benzaldehyde dehydrogenase (NAD): CP968_05330.
7) New starting compound: m-Xylene <=> 3-Methylbenzyl alcohol. Reaction R05443. No gene is listed for this step.
8) 3-Methylbenzyl alcohol <=> 3-Methylbenzaldehyde. 3-Methylbenzyl alcohol + NAD+ <=> 3-Methylbenzaldehyde + NADH + H+ (R05347, EC 1.1.1.90). Catalysed by aryl-alcohol dehydrogenase: CP968_03310.
9) 3-Methylbenzaldehyde <=> m-Methylbenzoate. 3-Methylbenzaldehyde + NADP+ + H2O <=> m-Methylbenzoate + NADPH + H+ (R05664, EC 1.2.1.28). Catalysed by benzaldehyde dehydrogenase (NAD): CP968_05330.

## Reaction sequence 13 (genes listed for only part of it)
1) D-Gluconic acid <=> 2-Dehydro-3-deoxy-D-gluconate. Reaction R01538. No gene is listed for this step.
2) 2-Dehydro-3-deoxy-D-gluconate <=> 2-Dehydro-3-deoxy-6-phospho-D-gluconate. ATP + 2-Dehydro-3-deoxy-D-gluconate <=> ADP + 2-Dehydro-3-deoxy-6-phospho-D-gluconate (R01541, EC 2.7.1.45). Catalysed by 2-dehydro-3-deoxygluconokinase: CP968_03755.
3) 2-Dehydro-3-deoxy-6-phospho-D-gluconate <=> D-Glyceraldehyde 3-phosphate + Pyruvate (R05605, EC 4.1.2.14). Catalysed by 2-dehydro-3-deoxyphosphogluconate aldolase / (4S)-4-hydroxy-2-oxoglutarate aldolase: CP968_03760.
4) D-Glyceraldehyde 3-phosphate <=> 3-Phospho-D-glyceroyl phosphate. Reaction R01061 (CP968_04220, gap), as in step 3 of reaction sequence 7.
5) 3-Phospho-D-glyceroyl phosphate <=> 3-Phospho-D-glycerate. Reaction R01512 (CP968_25060), as in step 2 of reaction sequence 7.

## Reaction sequence 14
1) Nitrate <=> Nitrite. Nitrite + Acceptor + H2O <=> Nitrate + Reduced acceptor (R00798, EC 1.7.99.-). Catalysed by assimilatory nitrate reductase catalytic subunit: CP968_19650.
2) Nitrite <=> Ammonia. Ammonia + 3 NAD+ + 2 H2O <=> Nitrite + 3 NADH + 3 H+ (R00787, EC 1.7.1.15). Catalysed by nitrite reductase (NADH) large subunit: CP968_19625.

## Reaction sequence 15 (genes listed for only part of it)
1) Toluene <=> Benzyl alcohol. Reaction R02550. No gene is listed for this step.
2) Benzyl alcohol <=> Benzaldehyde. Benzyl alcohol + NAD+ <=> Benzaldehyde + NADH + H+ (R01763, EC 1.1.1.90). Catalysed by aryl-alcohol dehydrogenase: CP968_03310.
3) Benzaldehyde <=> Benzoate. Benzaldehyde + NAD+ + H2O <=> Benzoate + NADH + H+ (R01419, EC 1.2.1.28). Catalysed by benzaldehyde dehydrogenase (NAD): CP968_05330.

## Further reactions
Acetyl-CoA <=> Malonyl-CoA. ATP + Acetyl-CoA + HCO3- <=> ADP + Orthophosphate + Malonyl-CoA (R00742, EC 6.4.1.2). Catalysed by acetyl-CoA/propionyl-CoA/long-chain acyl-CoA carboxylase, biotin carboxylase, biotin carboxyl carrier protein: CP968_13000.
3-Hydroxypropionyl-CoA <=> Propenoyl-CoA. 3-Hydroxypropionyl-CoA <=> Propenoyl-CoA + H2O (R03045, EC 4.2.1.17). Catalysed by enoyl-CoA hydratase: CP968_10495; 3-hydroxyacyl-CoA dehydrogenase / enoyl-CoA hydratase / 3-hydroxybutyryl-CoA epimerase: CP968_06555.
Propanoyl-CoA <=> (S)-Methylmalonyl-CoA. ATP + Propanoyl-CoA + HCO3- <=> ADP + Orthophosphate + (S)-Methylmalonyl-CoA (R01859, EC 6.4.1.3). Catalysed by acetyl-CoA/propionyl-CoA/long-chain acyl-CoA carboxylase, biotin carboxylase, biotin carboxyl carrier protein: CP968_13000; propionyl-CoA/long-chain acyl-CoA carboxylase carboxyl transferase subunit: CP968_12980; acyl-CoA carboxylase epsilon subunit: CP968_12985.
(S)-Methylmalonyl-CoA <=> (R)-Methylmalonyl-CoA. (R)-Methylmalonyl-CoA <=> (S)-Methylmalonyl-CoA (R02765, EC 5.1.99.1). Catalysed by methylmalonyl-CoA/ethylmalonyl-CoA epimerase: mce (CP968_10785).
(R)-Methylmalonyl-CoA <=> Succinyl-CoA (R00833, EC 5.4.99.2). Catalysed by methylmalonyl-CoA mutase: CP968_08630, CP968_08635; methylmalonyl-CoA mutase, N-terminal domain: CP968_13230.
2-Hydroxymuconate semialdehyde <=> 2-Hydroxymuconate. 2-Hydroxymuconate semialdehyde + NAD+ + H2O <=> 2-Hydroxymuconate + NADH + H+ (R02762, EC 1.2.1.85). Catalysed by aminomuconate-semialdehyde/2-hydroxymuconate-6-semialdehyde dehydrogenase: CP968_28075.
gamma-Oxalocrotonate <=> 2-Hydroxy-2,4-pentadienoate. gamma-Oxalocrotonate <=> 2-Hydroxy-2,4-pentadienoate + CO2 (R02602, EC 4.1.1.77). Catalysed by 2-oxo-3-hexenedioate decarboxylase: CP968_28065.
2-Hydroxy-2,4-pentadienoate <=> 4-Hydroxy-2-oxopentanoate. 2-Hydroxy-2,4-pentadienoate + H2O <=> 4-Hydroxy-2-oxopentanoate (R02601, EC 4.2.1.80). Catalysed by 2-keto-4-pentenoate hydratase: CP968_28070.
4-Hydroxy-2-oxopentanoate <=> Pyruvate + Acetaldehyde. Acetaldehyde + Pyruvate <=> 4-Hydroxy-2-oxopentanoate (R00750, EC 4.1.3.39). Catalysed by 4-hydroxy 2-oxovalerate aldolase: dmpG (CP968_28040).
Acetaldehyde <=> Acetyl-CoA. Acetaldehyde + CoA + NAD+ <=> Acetyl-CoA + NADH + H+ (R00228, EC 1.2.1.10). Catalysed by acetaldehyde dehydrogenase / alcohol dehydrogenase: CP968_25925; acetaldehyde dehydrogenase: CP968_28045.
2-Hydroxy-5-methyl-cis,cis-muconic semialdehyde <=> 2-Hydroxy-5-methyl-cis,cis-muconate. 2-Hydroxy-5-methyl-cis,cis-muconic semialdehyde + NAD+ + H2O <=> 2-Hydroxy-5-methyl-cis,cis-muconate + NADH + H+ (R05353, EC 1.2.1.85). Catalysed by aminomuconate-semialdehyde/2-hydroxymuconate-6-semialdehyde dehydrogenase: CP968_28075.
2-Oxo-5-methyl-cis-muconate <=> 2-Hydroxy-cis-hex-2,4-dienoate. 2-Oxo-5-methyl-cis-muconate <=> 2-Hydroxy-cis-hex-2,4-dienoate + CO2 (R05374, EC 4.1.1.77). Catalysed by 2-oxo-3-hexenedioate decarboxylase: CP968_28065.
(2S)-Ethylmalonyl-CoA <=> (2R)-Ethylmalonyl-CoA (R09979, EC 5.1.99.1). Catalysed by methylmalonyl-CoA/ethylmalonyl-CoA epimerase: mce.
(2R)-Ethylmalonyl-CoA <=> (2S)-Methylsuccinyl-CoA (R09292, EC 5.4.99.63). Catalysed by ethylmalonyl-CoA mutase: CP968_06980.
Oxaloacetate + Acetyl-CoA <=> Citrate. Citrate + CoA <=> Acetyl-CoA + H2O + Oxaloacetate (R00351, EC 2.3.3.1). Catalysed by citrate synthase: CP968_08840, CP968_08845, CP968_18985, CP968_21510.
Isocitrate <=> Oxalosuccinate. Isocitrate + NADP+ <=> Oxalosuccinate + NADPH + H+ (R01899, EC 1.1.1.42). Catalysed by isocitrate dehydrogenase: CP968_06205.
Oxalosuccinate <=> 2-Oxoglutarate. Oxalosuccinate <=> 2-Oxoglutarate + CO2 (R00268, EC 1.1.1.42). Catalysed by isocitrate dehydrogenase: CP968_06205.
2-Oxoglutarate <=> L-Glutamate. L-Glutamate + NADP+ + H2O <=> 2-Oxoglutarate + Ammonia + NADPH + H+ (R00248, EC 1.4.1.13, 1.4.1.4). Catalysed by glutamate dehydrogenase (NADP+): CP968_01940; glutamate synthase (NADPH) large chain: CP968_24565; glutamate synthase (NADPH) small chain: CP968_24570, CP968_33550.
L-Glutamate <=> L-threo-3-Methylaspartate. L-threo-3-Methylaspartate <=> L-Glutamate (R00262, EC 5.4.99.1). Catalysed by methylaspartate mutase sigma subunit: CP968_02000, CP968_02850; methylaspartate mutase epsilon subunit: CP968_02005, CP968_02845.
trans-Cinnamate <=> cis-3-(3-Carboxyethenyl)-3,5-cyclohexadiene-1,2-diol. trans-Cinnamate + Oxygen + NADH + H+ <=> cis-3-(3-Carboxyethenyl)-3,5-cyclohexadiene-1,2-diol + NAD+ (R06783, EC 1.14.12.19). Catalysed by 3-phenylpropionate/trans-cinnamate dioxygenase ferredoxin reductase component: CP968_22610, CP968_24135; 3-phenylpropionate/trans-cinnamate dioxygenase ferredoxin component: CP968_25165.
Acetate <=> Acetyl-CoA. ATP + Acetate + CoA <=> AMP + Diphosphate + Acetyl-CoA (R00235, EC 6.2.1.1). Catalysed by acetyl-CoA synthetase: CP968_07400, acs (CP968_15485).
10-Formyltetrahydrofolate <=> 5,10-Methenyltetrahydrofolate. 5,10-Methenyltetrahydrofolate + H2O <=> 10-Formyltetrahydrofolate + H+ (R01655, EC 3.5.4.9). Catalysed by methylenetetrahydrofolate dehydrogenase (NADP+) / methenyltetrahydrofolate cyclohydrolase: CP968_06835, CP968_13455.
5,10-Methenyltetrahydrofolate <=> 5,10-Methylenetetrahydrofolate. 5,10-Methylenetetrahydrofolate + NADP+ <=> 5,10-Methenyltetrahydrofolate + NADPH (R01220, EC 1.5.1.5). Catalysed by methylenetetrahydrofolate dehydrogenase (NADP+) / methenyltetrahydrofolate cyclohydrolase: CP968_06835, CP968_13455.
5,10-Methylenetetrahydrofolate <=> 5-Methyltetrahydrofolate. 5-Methyltetrahydrofolate + NAD+ <=> 5,10-Methylenetetrahydrofolate + NADH + H+ (R07168, EC 1.5.1.54). Catalysed by methylenetetrahydrofolate reductase (NADH): metF (CP968_00450), metF (CP968_24150).
Cadaverine <=> 5-Aminopentanal. Cadaverine + 2-Oxoglutarate <=> 5-Aminopentanal + L-Glutamate (R12214, EC 2.6.1.82). Catalysed by putrescine aminotransferase: CP968_05205.
(2R)-3-Sulfolactate <=> 3-Sulfopyruvate. (2R)-3-Sulfolactate + NAD+ <=> 3-Sulfopyruvate + NADH + H+ (R07136, EC 1.1.1.37). Catalysed by malate dehydrogenase: CP968_13435.
3-Oxopropanoate <=> Acetyl-CoA. 3-Oxopropanoate + CoA + NAD+ <=> Acetyl-CoA + CO2 + NADH + H+ (R00705, EC 1.2.1.18, 1.2.1.27). Catalysed by malonate-semialdehyde dehydrogenase (acetylating) / methylmalonate-semialdehyde dehydrogenase: CP968_21565.
3-Oxopropanoate <=> Acetyl-CoA. 3-Oxopropanoate + CoA + NADP+ <=> Acetyl-CoA + CO2 + NADPH + H+ (R00706, EC 1.2.1.18). Catalysed by malonate-semialdehyde dehydrogenase (acetylating) / methylmalonate-semialdehyde dehydrogenase: CP968_21565.
D-Fructose 6-phosphate <=> D-Fructose 1,6-bisphosphate. ATP + D-Fructose 6-phosphate <=> ADP + D-Fructose 1,6-bisphosphate (R00756, EC 2.7.1.11). Catalysed by ATP-dependent phosphofructokinase / diphosphate-dependent phosphofructokinase: CP968_10655, CP968_24075, CP968_28375.
(Z)-But-2-ene-1,2,3-tricarboxylate <=> (2S,3R)-3-Hydroxybutane-1,2,3-tricarboxylate. (2S,3R)-3-Hydroxybutane-1,2,3-tricarboxylate <=> (Z)-But-2-ene-1,2,3-tricarboxylate + H2O (R04425, EC 4.2.1.99). Catalysed by aconitate hydratase A / 2-methylisocitrate dehydratase: acnA.
Acetaldehyde <=> Acetate. Acetaldehyde + NAD+ + H2O <=> Acetate + NADH + H+ (R00710, EC 1.2.1.3). Catalysed by aldehyde dehydrogenase (NAD+): CP968_02960, CP968_13080, CP968_15310, CP968_23155, CP968_26075, CP968_27935, CP968_32190.
Acetate <=> Acetyl-CoA. ATP + Acetate + CoA <=> ADP + Acetyl-CoA + Orthophosphate (R00229, EC 6.2.1.13). Catalysed by acetate---CoA ligase (ADP-forming): CP968_11140, CP968_19130.
Acetaldehyde <=> Acetate. Acetaldehyde + NADP+ + H2O <=> Acetate + NADPH + H+ (R00711, EC 1.2.1.-). Catalysed by aldehyde dehydrogenase: CP968_28935.
Glycolate <=> Glyoxylate. Glycolate + Oxygen <=> Glyoxylate + Hydrogen peroxide (R00475, EC 1.1.3.15). Catalysed by glycolate dehydrogenase FAD-linked subunit: CP968_20795.
Glycolate <=> Glyoxylate. Glycolate + Acceptor <=> Glyoxylate + Reduced acceptor (R00476, EC 1.1.99.14). Catalysed by glycolate dehydrogenase FAD-linked subunit: CP968_20795.
Fumarate + Acetoacetate <=> 4-Fumarylacetoacetate. Acetoacetate + Fumarate <=> 4-Fumarylacetoacetate + H2O (R01364, EC 3.7.1.2). Catalysed by fumarylacetoacetase: fahA (CP968_14440).
(S)-Malate <=> Glyoxylate. (S)-Malate + CoA <=> Acetyl-CoA + H2O + Glyoxylate (R00472, EC 2.3.3.9). Catalysed by malate synthase: CP968_07320.
Pyruvate <=> Phosphoenolpyruvate. ATP + Pyruvate <=> ADP + Phosphoenolpyruvate (R00200, EC 2.7.1.40). Catalysed by pyruvate kinase: pyk (CP968_10670), pyk (CP968_24750).
Phosphoenolpyruvate <=> Enolpyruvoyl-2-diphospho-5'-guanosine. Phosphoenolpyruvate + GTP <=> Enolpyruvoyl-2-diphospho-5'-guanosine + Diphosphate (R12646, EC 2.7.7.105). Catalysed by 2-phospho-L-lactate/phosphoenolpyruvate guanylyltransferase: cofC.
Enolpyruvoyl-2-diphospho-5'-guanosine + 7,8-Didemethyl-8-hydroxy-5-deazariboflavin <=> Dehydro coenzyme F420-0. Enolpyruvoyl-2-diphospho-5'-guanosine + 7,8-Didemethyl-8-hydroxy-5-deazariboflavin <=> GMP + Dehydro coenzyme F420-0 (R12648, EC 2.7.8.28). Catalysed by LPPG:FO 2-phospho-L-lactate transferase: CP968_20300.
Dehydro coenzyme F420-0 <=> Coenzyme F420-0. Coenzyme F420-0 + FMN <=> Dehydro coenzyme F420-0 + Reduced FMN (R12720, EC 1.3.8.17). Catalysed by dehydro coenzyme F420 reductase / coenzyme F420-0:L-glutamate ligase / coenzyme F420-1:gamma-L-glutamate ligase: CP968_20295.
Pyruvate <=> Acetyl-CoA. Pyruvate + CoA + NAD+ <=> Acetyl-CoA + CO2 + NADH + H+ (R00209, EC 1.2.1.104). Catalysed by pyruvate dehydrogenase E1 component: aceE (CP968_22945), aceE (CP968_23765); dihydrolipoyl dehydrogenase: lpdA (CP968_23780); pyruvate dehydrogenase E2 component (dihydrolipoyllysine-residue acetyltransferase): sucB (CP968_23775).
Pyruvate <=> Acetyl-CoA. Acetyl-CoA + Formate <=> CoA + Pyruvate (R00212, EC 2.3.1.54). Catalysed by formate C-acetyltransferase: pflB (CP968_19635).
Succinate semialdehyde <=> Succinate. Succinate semialdehyde + NAD+ + H2O <=> Succinate + NADH + H+ (R00713, EC 1.2.1.16). Catalysed by succinate-semialdehyde dehydrogenase / glutarate-semialdehyde dehydrogenase: CP968_00960, CP968_06905, CP968_13610.
Succinate semialdehyde <=> Succinate. Succinate semialdehyde + NADP+ + H2O <=> Succinate + NADPH + H+ (R00714, EC 1.2.1.16, 1.2.1.79). Catalysed by succinate-semialdehyde dehydrogenase / glutarate-semialdehyde dehydrogenase: CP968_00960, CP968_06905, CP968_13610.
(S)-3-Hydroxybutanoyl-CoA <=> Acetoacetyl-CoA. (S)-3-Hydroxybutanoyl-CoA + NADP+ <=> Acetoacetyl-CoA + NADPH + H+ (R01976, EC 1.1.1.157). Catalysed by 3-hydroxybutyryl-CoA dehydrogenase: CP968_06965, CP968_10850, CP968_16520, CP968_26620.
Oxaloacetate <=> Phosphoenolpyruvate. GTP + Oxaloacetate <=> GDP + Phosphoenolpyruvate + CO2 (R00431, EC 4.1.1.32). Catalysed by phosphoenolpyruvate carboxykinase (GTP): CP968_12800.
Oxaloacetate <=> Phosphoenolpyruvate. ITP + Oxaloacetate <=> IDP + Phosphoenolpyruvate + CO2 (R00726, EC 4.1.1.32). Catalysed by phosphoenolpyruvate carboxykinase (GTP): CP968_12800.
Adipate semialdehyde <=> Adipate. Adipate semialdehyde + NADP+ + H2O <=> Adipate + NADPH + H+ (R05099, EC 1.2.1.4). Catalysed by NADP-dependent aldehyde dehydrogenase: CP968_25250.
L-Glutamate <=> L-Glutamine. 2 L-Glutamate + NADP+ <=> L-Glutamine + 2-Oxoglutarate + NADPH + H+ (R00114, EC 1.4.1.13). Catalysed by glutamate synthase (NADPH) large chain: CP968_24565; glutamate synthase (NADPH) small chain: CP968_24570, CP968_33550.
L-Glutamate <=> 2-Oxoglutarate. L-Glutamate + NAD+ + H2O <=> 2-Oxoglutarate + Ammonia + NADH + H+ (R00243, EC 1.4.1.2). Catalysed by glutamate dehydrogenase: CP968_20495.
2-Oxoglutarate <=> Succinyl-CoA. 2-Oxoglutarate + CoA + NAD+ <=> Succinyl-CoA + CO2 + NADH + H+ (R08549, EC 1.2.1.105). Catalysed by dihydrolipoyl dehydrogenase: lpdA; multifunctional 2-oxoglutarate metabolism enzyme: CP968_11395.
L-Glutamate <=> 4-Aminobutanoate. L-Glutamate <=> 4-Aminobutanoate + CO2 (R00261, EC 4.1.1.15). Catalysed by glutamate decarboxylase: CP968_03785.

Name of this pathway: Microbial metabolism in diverse environments - Streptomyces subrutilus
KEGG pathway ssub01120
Class: Pathway map
